One subsystem of ecModel_batch (SysBioChalmers/EnzymeConstrained_humanModels), a genome-scale metabolic model of Homo sapiens: 398 reactions and 76 genes (part 1 of 2).

1. HMR_8637
   cytosine + H2O → NH3 + uracil  (cytosol)

2. HMR_4343, EC 2.4.2.9
   PRPP + uracil → PPi + UMP  (cytosol)
   Genes: UPRT

3. (arm)
   H2O + UMP → pmet_HMR_3970  (cytosol)
   Genes: NT5C2 or NT5C1A or NT5C3A or NT5C or NT5E or NT5C3B or NT5C1B or NT5M or NT5C1B-RDH14

4. (No1)
   9.6117e-07 prot_P49902 [extracellular] + pmet_HMR_3970 [cytosol] → Pi [cytosol] + uridine [cytosol]
   Genes: NT5C2

5. (arm)
   ITP + uridine → pmet_HMR_3969  (cytosol)
   Genes: UCK1 or UCK2

6. (No1)
   8.6806e-05 prot_Q9HA47 [extracellular] + pmet_HMR_3969 [cytosol] → H+ [cytosol] + IDP [cytosol] + UMP [cytosol]
   Genes: UCK1

7. (reversible) (No1)
   ATP [cytosol] + UMP [cytosol] + 1.4775e-06 prot_P30085 [extracellular] → ADP [cytosol] + UDP [cytosol]
   Genes: CMPK1

8. (No2)
   8.6806e-05 prot_Q9BZX2 [extracellular] + pmet_HMR_3969 [cytosol] → H+ [cytosol] + IDP [cytosol] + UMP [cytosol]
   Genes: UCK2

9. (arm)
   Pi + uridine → pmet_HMR_4579  (cytosol)
   Genes: UPP2 or UPP1

10. (No1)
   pmet_HMR_4579 [cytosol] + 7.7375e-06 prot_O95045 [extracellular] → ribose-1-phosphate [cytosol] + uracil [cytosol]
   Genes: UPP2

11. (reversible) (arm)
   ribose-1-phosphate + uracil → pmet_HMR_4579_REV  (cytosol)
   Genes: UPP2 or UPP1

12. (reversible) (No1)
   6.5591e-05 prot_O95045 [extracellular] + pmet_HMR_4579_REV [cytosol] → Pi [cytosol] + uridine [cytosol]
   Genes: UPP2

13. (arm)
   ATP + uridine → pmet_HMR_5299  (cytosol)
   Genes: UCK1 or UCK2 or UCKL1

14. (No1)
   8.6806e-05 prot_Q9HA47 [extracellular] + pmet_HMR_5299 [cytosol] → ADP [cytosol] + H+ [cytosol] + UMP [cytosol]
   Genes: UCK1

15. (No2)
   8.6806e-05 prot_Q9BZX2 [extracellular] + pmet_HMR_5299 [cytosol] → ADP [cytosol] + H+ [cytosol] + UMP [cytosol]
   Genes: UCK2

16. (No3)
   8.6806e-05 prot_Q9NWZ5 [extracellular] + pmet_HMR_5299 [cytosol] → ADP [cytosol] + H+ [cytosol] + UMP [cytosol]
   Genes: UCKL1

17. (arm)
   dUTP + uridine → pmet_HMR_5352  (cytosol)
   Genes: UCK1 or UCK2 or UCKL1

18. (No1)
   8.6806e-05 prot_Q9HA47 [extracellular] + pmet_HMR_5352 [cytosol] → dUDP [cytosol] + H+ [cytosol] + UMP [cytosol]
   Genes: UCK1

19. (reversible) (arm)
   ATP + dUDP → pmet_HMR_4673_REV  (cytosol)
   Genes: NME1-NME2 or NME3 or NME4 or NME5 or NME7 or NME6 or NME1 or NME2

20. (reversible) (No1)
   1.0522e-06 prot_Q13232 [extracellular] + pmet_HMR_4673_REV [cytosol] → ADP [cytosol] + dUTP [cytosol]
   Genes: NME3

21. DUTP Diphosphatase, EC 3.6.1.-, 3.6.1.23, 3.6.1.9
   dUTP + H2O → dUMP + H+ + PPi  (cytosol)

22. (arm)
   dUMP + H2O → pmet_HMR_4642  (cytosol)
   Genes: NT5C or NT5M

23. (No1)
   2.8607e-07 prot_Q8TCD5 [extracellular] + pmet_HMR_4642 [cytosol] → deoxyuridine [cytosol] + Pi [cytosol]
   Genes: NT5C

24. (No1)
   deoxyuridine [cytosol] + dGTP [cytosol] + 5.2411e-05 prot_P04183 [extracellular] → dGDP [cytosol] + dUMP [cytosol] + H+ [cytosol]
   Genes: TK1

25. (No1)
   5,10-methylene-THF [cytosol] + dUMP [cytosol] + 5.787e-06 prot_P04818 [extracellular] → dihydrofolate [cytosol] + dTMP [cytosol]
   Genes: TYMS

26. (reversible) (No1)
   dihydrofolate [cytosol] + dTMP [cytosol] + 5.787e-06 prot_P04818 [extracellular] → 5,10-methylene-THF [cytosol] + dUMP [cytosol]
   Genes: TYMS

27. (arm)
   dTMP + H2O → pmet_HMR_4056  (cytosol)
   Genes: ACP3 or NT5C2 or NT5C1A or NT5C3A or NT5C or NT5E or NT5C3B or RBAK or NT5C1B or NT5M or NT5C1B-RDH14

28. (No1)
   9.6117e-07 prot_P15309 [extracellular] + pmet_HMR_4056 [cytosol] → Pi [cytosol] + thymidine [cytosol]
   Genes: ACP3

29. (reversible) (arm)
   Pi + thymidine → pmet_HMR_4485_REV  (cytosol)
   Genes: TYMP or PNP

30. (reversible) (No1)
   3.3875e-05 prot_P19971 [extracellular] + pmet_HMR_4485_REV [cytosol] → 2-deoxy-D-ribose-1-phosphate [cytosol] + thymine [cytosol]
   Genes: TYMP

31. HMR_8072
   2-deoxy-D-ribose-1-phosphate + H2O → deoxyribose + Pi  (cytosol)

32. (arm)
   2-deoxy-D-ribose-1-phosphate + thymine → pmet_HMR_4485  (cytosol)
   Genes: TYMP or PNP

33. (No1)
   3.3875e-05 prot_P19971 [extracellular] + pmet_HMR_4485 [cytosol] → Pi [cytosol] + thymidine [cytosol]
   Genes: TYMP

34. (No2)
   2.5253e-06 prot_P00491 [extracellular] + pmet_HMR_4485 [cytosol] → Pi [cytosol] + thymidine [cytosol]
   Genes: PNP

35. (No1)
   H+ [cytosol] + NADH [cytosol] + thymine [cytosol] + 0.00024958 prot_Q12882 [extracellular] → dihydrothymine [cytosol] + NAD+ [cytosol]
   Genes: DPYD

36. (No1)
   dihydrothymine [cytosol] + H2O [cytosol] + 6.1728e-07 prot_Q14117 [extracellular] → 3-ureidoisobutyrate [cytosol] + H+ [cytosol]
   Genes: DPYS

37. (No1)
   3-ureidoisobutyrate [cytosol] + H+ [cytosol] + H2O [cytosol] + 0.0013694 prot_Q9UBR1 [extracellular] → CO2 [cytosol] + D-3-amino-isobutanoate [cytosol] + NH3 [cytosol]
   Genes: UPB1

38. Beta-Ureidopropionase (D-3-Amino-Isobutanoate Forming) (No1)
   3-ureidoisobutyrate [cytosol] + 2 H+ [cytosol] + H2O [cytosol] + 0.0013694 prot_Q9UBR1 [extracellular] → CO2 [cytosol] + D-3-amino-isobutanoate [cytosol] + NH4+ [cytosol]
   Genes: UPB1

39. (No1)
   H+ [cytosol] + NADPH [cytosol] + thymine [cytosol] + 0.00024958 prot_Q12882 [extracellular] → dihydrothymine [cytosol] + NADP+ [cytosol]
   Genes: DPYD

40. (reversible) (No2)
   2.5253e-06 prot_P00491 [extracellular] + pmet_HMR_4485_REV [cytosol] → 2-deoxy-D-ribose-1-phosphate [cytosol] + thymine [cytosol]
   Genes: PNP

41. (No2)
   9.6117e-07 prot_P49902 [extracellular] + pmet_HMR_4056 [cytosol] → Pi [cytosol] + thymidine [cytosol]
   Genes: NT5C2

42. (No3)
   9.6117e-07 prot_Q9BXI3 [extracellular] + pmet_HMR_4056 [cytosol] → Pi [cytosol] + thymidine [cytosol]
   Genes: NT5C1A

43. (No4)
   9.6117e-07 prot_Q9H0P0 [extracellular] + pmet_HMR_4056 [cytosol] → Pi [cytosol] + thymidine [cytosol]
   Genes: NT5C3A

44. (No5)
   4.5687e-05 prot_Q8TCD5 [extracellular] + pmet_HMR_4056 [cytosol] → Pi [cytosol] + thymidine [cytosol]
   Genes: NT5C

45. (No6)
   9.6117e-07 prot_P21589 [extracellular] + pmet_HMR_4056 [cytosol] → Pi [cytosol] + thymidine [cytosol]
   Genes: NT5E

46. (No7)
   9.6117e-07 prot_Q969T7 [extracellular] + pmet_HMR_4056 [cytosol] → Pi [cytosol] + thymidine [cytosol]
   Genes: NT5C3B

47. (No8)
   9.6117e-07 prot_Q9NYW8 [extracellular] + pmet_HMR_4056 [cytosol] → Pi [cytosol] + thymidine [cytosol]
   Genes: RBAK

48. (No9)
   9.6117e-07 prot_Q96P26 [extracellular] + pmet_HMR_4056 [cytosol] → Pi [cytosol] + thymidine [cytosol]
   Genes: NT5C1B

49. (No10)
   4.5687e-05 prot_Q9NPB1 [extracellular] + pmet_HMR_4056 [cytosol] → Pi [cytosol] + thymidine [cytosol]
   Genes: NT5M

50. (reversible) (No1)
   ATP [cytosol] + dTMP [cytosol] + 9.2593e-05 prot_P23919 [extracellular] → ADP [cytosol] + dTDP [cytosol]
   Genes: DTYMK

51. (No1)
   ADP [cytosol] + dTDP [cytosol] + 5.787e-05 prot_P23919 [extracellular] → ATP [cytosol] + dTMP [cytosol]
   Genes: DTYMK

52. (arm)
   dTDP + H+ + PEP → pmet_HMR_6627  (cytosol)
   Genes: PKM or PKLR

53. (No1)
   2.3501e-07 prot_P14618 [extracellular] + pmet_HMR_6627 [cytosol] → dTTP [cytosol] + pyruvate [cytosol]
   Genes: PKM

54. (arm)
   dADP + dTTP → pmet_HMR_6614  (cytosol)
   Genes: NME1-NME2 or NME3 or NME4 or NME5 or NME7 or NME6 or NME1 or NME2

55. (No1)
   1.9841e-07 prot_Q13232 [extracellular] + pmet_HMR_6614 [cytosol] → dATP [cytosol] + dTDP [cytosol]
   Genes: NME3

56. (reversible) (arm)
   dATP + dTDP → pmet_HMR_6614_REV  (cytosol)
   Genes: NME1-NME2 or NME3 or NME4 or NME5 or NME7 or NME6 or NME1 or NME2

57. (reversible) (No1)
   2.0886e-05 prot_Q13232 [extracellular] + pmet_HMR_6614_REV [cytosol] → dADP [cytosol] + dTTP [cytosol]
   Genes: NME3

58. (arm)
   ADP + dTTP → pmet_HMR_4635  (cytosol)
   Genes: NME1-NME2 or NME3 or NME4 or NME5 or NME7 or NME6 or NME1 or NME2

59. (No1)
   1.9841e-07 prot_Q13232 [extracellular] + pmet_HMR_4635 [cytosol] → ATP [cytosol] + dTDP [cytosol]
   Genes: NME3

60. (reversible) (arm)
   ATP + dTDP → pmet_HMR_4635_REV  (cytosol)
   Genes: NME1-NME2 or NME3 or NME4 or NME5 or NME7 or NME6 or NME1 or NME2

61. (reversible) (No1)
   2.0886e-05 prot_Q13232 [extracellular] + pmet_HMR_4635_REV [cytosol] → ADP [cytosol] + dTTP [cytosol]
   Genes: NME3

62. (reversible) (arm)
   dTTP + pyruvate → pmet_HMR_6627_REV  (cytosol)
   Genes: PKM or PKLR

63. (reversible) (No1)
   2.3501e-07 prot_P14618 [extracellular] + pmet_HMR_6627_REV [cytosol] → dTDP [cytosol] + H+ [cytosol] + PEP [cytosol]
   Genes: PKM

64. (arm)
   H+ + PEP + UDP → pmet_HMR_4210  (cytosol)
   Genes: PKM or PKLR

65. (No1)
   2.3501e-07 prot_P14618 [extracellular] + pmet_HMR_4210 [cytosol] → pyruvate [cytosol] + UTP [cytosol]
   Genes: PKM

66. (arm)
   ADP + UTP → pmet_HMR_4006  (cytosol)
   Genes: NME1-NME2 or NME3 or NME4 or NME5 or NME7 or NME6 or NME1 or NME2

67. (No1)
   1.9841e-07 prot_Q13232 [extracellular] + pmet_HMR_4006 [cytosol] → ATP [cytosol] + UDP [cytosol]
   Genes: NME3

68. (No2)
   1.9841e-07 prot_O00746 [extracellular] + pmet_HMR_4006 [cytosol] → ATP [cytosol] + UDP [cytosol]
   Genes: NME4

69. (No3)
   1.9841e-07 prot_P56597 [extracellular] + pmet_HMR_4006 [cytosol] → ATP [cytosol] + UDP [cytosol]
   Genes: NME5

70. (No4)
   1.9841e-07 prot_Q9Y5B8 [extracellular] + pmet_HMR_4006 [cytosol] → ATP [cytosol] + UDP [cytosol]
   Genes: NME7

71. (No5)
   1.9841e-07 prot_O75414 [extracellular] + pmet_HMR_4006 [cytosol] → ATP [cytosol] + UDP [cytosol]
   Genes: NME6

72. (No6)
   1.9841e-07 prot_P15531 [extracellular] + pmet_HMR_4006 [cytosol] → ATP [cytosol] + UDP [cytosol]
   Genes: NME1

73. (No7)
   1.9841e-07 prot_P22392 [extracellular] + pmet_HMR_4006 [cytosol] → ATP [cytosol] + UDP [cytosol]
   Genes: NME2

74. (arm)
   ATP + NH3 + UTP → pmet_HMR_4032  (cytosol)
   Genes: CTPS2 or CTPS1

75. (No1)
   pmet_HMR_4032 [cytosol] + 1.9841e-05 prot_Q9NRF8 [extracellular] → ADP [cytosol] + CTP [cytosol] + H+ [cytosol] + Pi [cytosol]
   Genes: CTPS2

76. (arm)
   ADP + CTP → pmet_HMR_4028  (cytosol)
   Genes: NME1-NME2 or NME3 or NME4 or NME5 or NME7 or NME6 or NME1 or NME2

77. (No1)
   1.213e-06 prot_Q13232 [extracellular] + pmet_HMR_4028 [cytosol] → ATP [cytosol] + CDP [cytosol]
   Genes: NME3

78. (reversible) (arm)
   ATP + CDP → pmet_HMR_4028_REV  (cytosol)
   Genes: NME1-NME2 or NME3 or NME4 or NME5 or NME7 or NME6 or NME1 or NME2

79. (reversible) (No1)
   1.0522e-06 prot_Q13232 [extracellular] + pmet_HMR_4028_REV [cytosol] → ADP [cytosol] + CTP [cytosol]
   Genes: NME3

80. (reversible) (No2)
   1.0522e-06 prot_O00746 [extracellular] + pmet_HMR_4028_REV [cytosol] → ADP [cytosol] + CTP [cytosol]
   Genes: NME4

81. (reversible) (No3)
   1.0522e-06 prot_P56597 [extracellular] + pmet_HMR_4028_REV [cytosol] → ADP [cytosol] + CTP [cytosol]
   Genes: NME5

82. (reversible) (No4)
   1.0522e-06 prot_Q9Y5B8 [extracellular] + pmet_HMR_4028_REV [cytosol] → ADP [cytosol] + CTP [cytosol]
   Genes: NME7

83. (reversible) (No5)
   1.0522e-06 prot_O75414 [extracellular] + pmet_HMR_4028_REV [cytosol] → ADP [cytosol] + CTP [cytosol]
   Genes: NME6

84. (reversible) (No6)
   1.0522e-06 prot_P15531 [extracellular] + pmet_HMR_4028_REV [cytosol] → ADP [cytosol] + CTP [cytosol]
   Genes: NME1

85. (reversible) (No7)
   1.0522e-06 prot_P22392 [extracellular] + pmet_HMR_4028_REV [cytosol] → ADP [cytosol] + CTP [cytosol]
   Genes: NME2

86. (No2)
   1.213e-06 prot_O00746 [extracellular] + pmet_HMR_4028 [cytosol] → ATP [cytosol] + CDP [cytosol]
   Genes: NME4

87. (No3)
   1.213e-06 prot_P56597 [extracellular] + pmet_HMR_4028 [cytosol] → ATP [cytosol] + CDP [cytosol]
   Genes: NME5

88. (No4)
   1.213e-06 prot_Q9Y5B8 [extracellular] + pmet_HMR_4028 [cytosol] → ATP [cytosol] + CDP [cytosol]
   Genes: NME7

89. (No5)
   1.213e-06 prot_O75414 [extracellular] + pmet_HMR_4028 [cytosol] → ATP [cytosol] + CDP [cytosol]
   Genes: NME6

90. (No6)
   1.213e-06 prot_P15531 [extracellular] + pmet_HMR_4028 [cytosol] → ATP [cytosol] + CDP [cytosol]
   Genes: NME1

91. (No7)
   1.213e-06 prot_P22392 [extracellular] + pmet_HMR_4028 [cytosol] → ATP [cytosol] + CDP [cytosol]
   Genes: NME2

92. (No2)
   pmet_HMR_4032 [cytosol] + 1.9841e-05 prot_P17812 [extracellular] → ADP [cytosol] + CTP [cytosol] + H+ [cytosol] + Pi [cytosol]
   Genes: CTPS1

93. (arm)
   ATP + glutamine + H2O + UTP → pmet_HMR_4194  (cytosol)
   Genes: CTPS2 or CTPS1

94. (No1)
   1.9841e-05 prot_Q9NRF8 [extracellular] + pmet_HMR_4194 [cytosol] → ADP [cytosol] + CTP [cytosol] + glutamate [cytosol] + 2 H+ [cytosol] + Pi [cytosol]
   Genes: CTPS2

95. (No2)
   1.9841e-05 prot_P17812 [extracellular] + pmet_HMR_4194 [cytosol] → ADP [cytosol] + CTP [cytosol] + glutamate [cytosol] + 2 H+ [cytosol] + Pi [cytosol]
   Genes: CTPS1

96. (No2)
   2.3501e-07 prot_P30613 [extracellular] + pmet_HMR_4210 [cytosol] → pyruvate [cytosol] + UTP [cytosol]
   Genes: PKLR

97. (reversible) (No2)
   2.3501e-07 prot_P30613 [extracellular] + pmet_HMR_6627_REV [cytosol] → dTDP [cytosol] + H+ [cytosol] + PEP [cytosol]
   Genes: PKLR

98. (reversible) (No2)
   2.0886e-05 prot_O00746 [extracellular] + pmet_HMR_4635_REV [cytosol] → ADP [cytosol] + dTTP [cytosol]
   Genes: NME4

99. (reversible) (No3)
   2.0886e-05 prot_P56597 [extracellular] + pmet_HMR_4635_REV [cytosol] → ADP [cytosol] + dTTP [cytosol]
   Genes: NME5

100. (reversible) (No4)
   2.0886e-05 prot_Q9Y5B8 [extracellular] + pmet_HMR_4635_REV [cytosol] → ADP [cytosol] + dTTP [cytosol]
   Genes: NME7

101. (reversible) (No5)
   2.0886e-05 prot_O75414 [extracellular] + pmet_HMR_4635_REV [cytosol] → ADP [cytosol] + dTTP [cytosol]
   Genes: NME6

102. (reversible) (No6)
   2.0886e-05 prot_P15531 [extracellular] + pmet_HMR_4635_REV [cytosol] → ADP [cytosol] + dTTP [cytosol]
   Genes: NME1

103. (reversible) (No7)
   2.0886e-05 prot_P22392 [extracellular] + pmet_HMR_4635_REV [cytosol] → ADP [cytosol] + dTTP [cytosol]
   Genes: NME2

104. (No2)
   1.9841e-07 prot_O00746 [extracellular] + pmet_HMR_4635 [cytosol] → ATP [cytosol] + dTDP [cytosol]
   Genes: NME4

105. (No3)
   1.9841e-07 prot_P56597 [extracellular] + pmet_HMR_4635 [cytosol] → ATP [cytosol] + dTDP [cytosol]
   Genes: NME5

106. (No4)
   1.9841e-07 prot_Q9Y5B8 [extracellular] + pmet_HMR_4635 [cytosol] → ATP [cytosol] + dTDP [cytosol]
   Genes: NME7

107. (No5)
   1.9841e-07 prot_O75414 [extracellular] + pmet_HMR_4635 [cytosol] → ATP [cytosol] + dTDP [cytosol]
   Genes: NME6

108. (No6)
   1.9841e-07 prot_P15531 [extracellular] + pmet_HMR_4635 [cytosol] → ATP [cytosol] + dTDP [cytosol]
   Genes: NME1

109. (No7)
   1.9841e-07 prot_P22392 [extracellular] + pmet_HMR_4635 [cytosol] → ATP [cytosol] + dTDP [cytosol]
   Genes: NME2

110. (reversible) (No2)
   2.0886e-05 prot_O00746 [extracellular] + pmet_HMR_6614_REV [cytosol] → dADP [cytosol] + dTTP [cytosol]
   Genes: NME4

111. (reversible) (No3)
   2.0886e-05 prot_P56597 [extracellular] + pmet_HMR_6614_REV [cytosol] → dADP [cytosol] + dTTP [cytosol]
   Genes: NME5

112. (reversible) (No4)
   2.0886e-05 prot_Q9Y5B8 [extracellular] + pmet_HMR_6614_REV [cytosol] → dADP [cytosol] + dTTP [cytosol]
   Genes: NME7

113. (reversible) (No5)
   2.0886e-05 prot_O75414 [extracellular] + pmet_HMR_6614_REV [cytosol] → dADP [cytosol] + dTTP [cytosol]
   Genes: NME6

114. (reversible) (No6)
   2.0886e-05 prot_P15531 [extracellular] + pmet_HMR_6614_REV [cytosol] → dADP [cytosol] + dTTP [cytosol]
   Genes: NME1

115. (reversible) (No7)
   2.0886e-05 prot_P22392 [extracellular] + pmet_HMR_6614_REV [cytosol] → dADP [cytosol] + dTTP [cytosol]
   Genes: NME2

116. (No2)
   1.9841e-07 prot_O00746 [extracellular] + pmet_HMR_6614 [cytosol] → dATP [cytosol] + dTDP [cytosol]
   Genes: NME4

117. (No3)
   1.9841e-07 prot_P56597 [extracellular] + pmet_HMR_6614 [cytosol] → dATP [cytosol] + dTDP [cytosol]
   Genes: NME5

118. (No4)
   1.9841e-07 prot_Q9Y5B8 [extracellular] + pmet_HMR_6614 [cytosol] → dATP [cytosol] + dTDP [cytosol]
   Genes: NME7

119. (No5)
   1.9841e-07 prot_O75414 [extracellular] + pmet_HMR_6614 [cytosol] → dATP [cytosol] + dTDP [cytosol]
   Genes: NME6

120. (No6)
   1.9841e-07 prot_P15531 [extracellular] + pmet_HMR_6614 [cytosol] → dATP [cytosol] + dTDP [cytosol]
   Genes: NME1

121. (No7)
   1.9841e-07 prot_P22392 [extracellular] + pmet_HMR_6614 [cytosol] → dATP [cytosol] + dTDP [cytosol]
   Genes: NME2

122. (No2)
   2.3501e-07 prot_P30613 [extracellular] + pmet_HMR_6627 [cytosol] → dTTP [cytosol] + pyruvate [cytosol]
   Genes: PKLR

123. (No2)
   2.8607e-07 prot_Q9NPB1 [extracellular] + pmet_HMR_4642 [cytosol] → deoxyuridine [cytosol] + Pi [cytosol]
   Genes: NT5M

124. (arm)
   ADP + dUTP → pmet_HMR_4673  (cytosol)
   Genes: NME1-NME2 or NME3 or NME4 or NME5 or NME7 or NME6 or NME1 or NME2

125. (No1)
   1.9841e-07 prot_Q13232 [extracellular] + pmet_HMR_4673 [cytosol] → ATP [cytosol] + dUDP [cytosol]
   Genes: NME3

126. (No2)
   1.9841e-07 prot_O00746 [extracellular] + pmet_HMR_4673 [cytosol] → ATP [cytosol] + dUDP [cytosol]
   Genes: NME4

127. (No3)
   1.9841e-07 prot_P56597 [extracellular] + pmet_HMR_4673 [cytosol] → ATP [cytosol] + dUDP [cytosol]
   Genes: NME5

128. (No4)
   1.9841e-07 prot_Q9Y5B8 [extracellular] + pmet_HMR_4673 [cytosol] → ATP [cytosol] + dUDP [cytosol]
   Genes: NME7

129. (No5)
   1.9841e-07 prot_O75414 [extracellular] + pmet_HMR_4673 [cytosol] → ATP [cytosol] + dUDP [cytosol]
   Genes: NME6

130. (No6)
   1.9841e-07 prot_P15531 [extracellular] + pmet_HMR_4673 [cytosol] → ATP [cytosol] + dUDP [cytosol]
   Genes: NME1

131. (No7)
   1.9841e-07 prot_P22392 [extracellular] + pmet_HMR_4673 [cytosol] → ATP [cytosol] + dUDP [cytosol]
   Genes: NME2

132. (arm)
   cytidine + dUTP → pmet_HMR_4676  (cytosol)
   Genes: UCK1 or UCK2 or UCKL1

133. (No1)
   8.6806e-05 prot_Q9HA47 [extracellular] + pmet_HMR_4676 [cytosol] → CMP [cytosol] + dUDP [cytosol] + H+ [cytosol]
   Genes: UCK1

134. (No2)
   8.6806e-05 prot_Q9BZX2 [extracellular] + pmet_HMR_4676 [cytosol] → CMP [cytosol] + dUDP [cytosol] + H+ [cytosol]
   Genes: UCK2

135. (No3)
   8.6806e-05 prot_Q9NWZ5 [extracellular] + pmet_HMR_4676 [cytosol] → CMP [cytosol] + dUDP [cytosol] + H+ [cytosol]
   Genes: UCKL1

136. (reversible) (No2)
   1.0522e-06 prot_O00746 [extracellular] + pmet_HMR_4673_REV [cytosol] → ADP [cytosol] + dUTP [cytosol]
   Genes: NME4

137. (reversible) (No3)
   1.0522e-06 prot_P56597 [extracellular] + pmet_HMR_4673_REV [cytosol] → ADP [cytosol] + dUTP [cytosol]
   Genes: NME5

138. (reversible) (No4)
   1.0522e-06 prot_Q9Y5B8 [extracellular] + pmet_HMR_4673_REV [cytosol] → ADP [cytosol] + dUTP [cytosol]
   Genes: NME7

139. (reversible) (No5)
   1.0522e-06 prot_O75414 [extracellular] + pmet_HMR_4673_REV [cytosol] → ADP [cytosol] + dUTP [cytosol]
   Genes: NME6

140. (reversible) (No6)
   1.0522e-06 prot_P15531 [extracellular] + pmet_HMR_4673_REV [cytosol] → ADP [cytosol] + dUTP [cytosol]
   Genes: NME1

141. (reversible) (No7)
   1.0522e-06 prot_P22392 [extracellular] + pmet_HMR_4673_REV [cytosol] → ADP [cytosol] + dUTP [cytosol]
   Genes: NME2

142. (No2)
   8.6806e-05 prot_Q9BZX2 [extracellular] + pmet_HMR_5352 [cytosol] → dUDP [cytosol] + H+ [cytosol] + UMP [cytosol]
   Genes: UCK2

143. (No3)
   8.6806e-05 prot_Q9NWZ5 [extracellular] + pmet_HMR_5352 [cytosol] → dUDP [cytosol] + H+ [cytosol] + UMP [cytosol]
   Genes: UCKL1

144. (reversible) (No2)
   6.5591e-05 prot_Q16831 [extracellular] + pmet_HMR_4579_REV [cytosol] → Pi [cytosol] + uridine [cytosol]
   Genes: UPP1

145. (reversible), EC 4.2.1.70
   ribose-5-phosphate + uracil → H2O + pseudouridine-5-phosphate  (cytosol)
   Genes: RPUSD4

146. HMR_7744, EC 4.2.1.70
   H2O + pseudouridine-5-phosphate → ribose-5-phosphate + uracil  (cytosol)
   Genes: RPUSD4

147. (reversible) (No1)
   H+ [cytosol] + NADPH [cytosol] + uracil [cytosol] + 0.00017361 prot_Q12882 [extracellular] → 5,6-Dihydrouracil [cytosol] + NADP+ [cytosol]
   Genes: DPYD

148. (No1)
   5,6-Dihydrouracil [cytosol] + NADP+ [cytosol] + 0.00069444 prot_Q12882 [extracellular] → H+ [cytosol] + NADPH [cytosol] + uracil [cytosol]
   Genes: DPYD

149. (arm)
   5,6-Dihydrouracil + H2O → pmet_HMR_4346  (cytosol)
   Genes: DPYSL2 or DPYSL3 or DPYS

150. (No1)
   pmet_HMR_4346 [cytosol] + 6.1728e-07 prot_Q16555 [extracellular] → 3-ureidopropionate [cytosol] + H+ [cytosol]
   Genes: DPYSL2

151. (No2)
   pmet_HMR_4346 [cytosol] + 6.1728e-07 prot_Q14195 [extracellular] → 3-ureidopropionate [cytosol] + H+ [cytosol]
   Genes: DPYSL3

152. (No3)
   pmet_HMR_4346 [cytosol] + 6.1728e-07 prot_Q14117 [extracellular] → 3-ureidopropionate [cytosol] + H+ [cytosol]
   Genes: DPYS

153. (No2)
   pmet_HMR_4579 [cytosol] + 7.7375e-06 prot_Q16831 [extracellular] → ribose-1-phosphate [cytosol] + uracil [cytosol]
   Genes: UPP1

154. (No2)
   9.6117e-07 prot_Q9BXI3 [extracellular] + pmet_HMR_3970 [cytosol] → Pi [cytosol] + uridine [cytosol]
   Genes: NT5C1A

155. (No3)
   9.6117e-07 prot_Q9H0P0 [extracellular] + pmet_HMR_3970 [cytosol] → Pi [cytosol] + uridine [cytosol]
   Genes: NT5C3A

156. (No4)
   2.8607e-07 prot_Q8TCD5 [extracellular] + pmet_HMR_3970 [cytosol] → Pi [cytosol] + uridine [cytosol]
   Genes: NT5C

157. (No5)
   9.6117e-07 prot_P21589 [extracellular] + pmet_HMR_3970 [cytosol] → Pi [cytosol] + uridine [cytosol]
   Genes: NT5E

158. (No6)
   9.6117e-07 prot_Q969T7 [extracellular] + pmet_HMR_3970 [cytosol] → Pi [cytosol] + uridine [cytosol]
   Genes: NT5C3B

159. (No7)
   9.6117e-07 prot_Q96P26 [extracellular] + pmet_HMR_3970 [cytosol] → Pi [cytosol] + uridine [cytosol]
   Genes: NT5C1B

160. (No8)
   2.8607e-07 prot_Q9NPB1 [extracellular] + pmet_HMR_3970 [cytosol] → Pi [cytosol] + uridine [cytosol]
   Genes: NT5M

161. (arm)
   ATP + dUDP → pmet_HMR_4675  (mitochondria)
   Genes: NME1-NME2 or NME3 or NME4 or NME5 or NME7 or NME6 or NME1 or NME2

162. (No1)
   1.0522e-06 prot_Q13232 [extracellular] + pmet_HMR_4675 [mitochondria] → ADP [mitochondria] + dUTP [mitochondria]
   Genes: NME3

163. Ribonucleoside-Diphosphate Reductase (reversible), EC 1.17.4.1
   dUTP + H2O + oxidized thioredoxin → thioredoxin + UTP  (mitochondria)

164. Ribonucleoside-Diphosphate Reductase, EC 1.17.4.1
   thioredoxin + UTP → dUTP + H2O + oxidized thioredoxin  (mitochondria)

165. (arm)
   dUTP + H2O → pmet_HMR_4643  (mitochondria)
   Genes: ITPA or DUT

166. (No1)
   4.2735e-07 prot_Q9BY32 [extracellular] + pmet_HMR_4643 [mitochondria] → dUMP [mitochondria] + H+ [mitochondria] + PPi [mitochondria]
   Genes: ITPA

167. (No2)
   pmet_HMR_4643 [mitochondria] + 3.0292e-05 prot_P33316 [extracellular] → dUMP [mitochondria] + H+ [mitochondria] + PPi [mitochondria]
   Genes: DUT

168. (arm)
   dUTP + H2O + oxidized thioredoxin → pmet_HMR_6621  (mitochondria)
   Genes: (RRM2B and TXN2 and RRM1 and RRM2) or (RRM2B and TXN and RRM1 and RRM2)

169. (No1)
   0.00095785 prot_P23921 [extracellular] + 0.00095785 prot_P31350 [extracellular] + 0.00095785 prot_Q7LG56 [extracellular] + 0.00095785 prot_Q99757 [extracellular] + pmet_HMR_6621 [mitochondria] → thioredoxin [mitochondria] + UTP [mitochondria]
   Genes: RRM2B and TXN2 and RRM1 and RRM2

170. (reversible) (arm)
   thioredoxin + UTP → pmet_HMR_6621_REV  (mitochondria)
   Genes: (RRM2B and TXN2 and RRM1 and RRM2) or (RRM2B and TXN and RRM1 and RRM2)

171. (reversible) (No1)
   0.00095785 prot_P23921 [extracellular] + 0.00095785 prot_P31350 [extracellular] + 0.00095785 prot_Q7LG56 [extracellular] + 0.00095785 prot_Q99757 [extracellular] + pmet_HMR_6621_REV [mitochondria] → dUTP [mitochondria] + H2O [mitochondria] + oxidized thioredoxin [mitochondria]
   Genes: RRM2B and TXN2 and RRM1 and RRM2

172. (reversible) (No2)
   0.00095785 prot_P23921 [extracellular] + 0.00095785 prot_P31350 [extracellular] + 0.00095785 prot_Q7LG56 [extracellular] + 0.00095785 prot_P10599 [extracellular] + pmet_HMR_6621_REV [mitochondria] → dUTP [mitochondria] + H2O [mitochondria] + oxidized thioredoxin [mitochondria]
   Genes: RRM2B and TXN and RRM1 and RRM2

173. (No2)
   0.00095785 prot_P23921 [extracellular] + 0.00095785 prot_P31350 [extracellular] + 0.00095785 prot_Q7LG56 [extracellular] + 0.00095785 prot_P10599 [extracellular] + pmet_HMR_6621 [mitochondria] → thioredoxin [mitochondria] + UTP [mitochondria]
   Genes: RRM2B and TXN and RRM1 and RRM2

174. (No2)
   1.0522e-06 prot_O00746 [extracellular] + pmet_HMR_4675 [mitochondria] → ADP [mitochondria] + dUTP [mitochondria]
   Genes: NME4

175. (No3)
   1.0522e-06 prot_P56597 [extracellular] + pmet_HMR_4675 [mitochondria] → ADP [mitochondria] + dUTP [mitochondria]
   Genes: NME5

176. (No4)
   1.0522e-06 prot_Q9Y5B8 [extracellular] + pmet_HMR_4675 [mitochondria] → ADP [mitochondria] + dUTP [mitochondria]
   Genes: NME7

177. (No5)
   1.0522e-06 prot_O75414 [extracellular] + pmet_HMR_4675 [mitochondria] → ADP [mitochondria] + dUTP [mitochondria]
   Genes: NME6

178. (No6)
   1.0522e-06 prot_P15531 [extracellular] + pmet_HMR_4675 [mitochondria] → ADP [mitochondria] + dUTP [mitochondria]
   Genes: NME1

179. (No7)
   1.0522e-06 prot_P22392 [extracellular] + pmet_HMR_4675 [mitochondria] → ADP [mitochondria] + dUTP [mitochondria]
   Genes: NME2

180. (arm)
   H+ + NADPH + oxidized thioredoxin → pmet_HMR_3931  (cytosol)
   Genes: TXNRD2 or TXNRD3 or TXNRD1

181. (No1)
   pmet_HMR_3931 [cytosol] + 8.3417e-06 prot_Q9NNW7 [extracellular] → NADP+ [cytosol] + thioredoxin [cytosol]
   Genes: TXNRD2

182. (No2)
   pmet_HMR_3931 [cytosol] + 8.3417e-06 prot_Q86VQ6 [extracellular] → NADP+ [cytosol] + thioredoxin [cytosol]
   Genes: TXNRD3

183. (No3)
   pmet_HMR_3931 [cytosol] + 8.3417e-06 prot_Q16881 [extracellular] → NADP+ [cytosol] + thioredoxin [cytosol]
   Genes: TXNRD1

184. (No1)
   ADP [cytosol] + UDP [cytosol] + 1.4775e-06 prot_P30085 [extracellular] → ATP [cytosol] + UMP [cytosol]
   Genes: CMPK1

185. (No1)
   2 ATP [cytosol] + glutamine [cytosol] + H2O [cytosol] + HCO3- [cytosol] + 2.2222e-07 prot_P27708 [extracellular] → 2 ADP [cytosol] + carbamoyl-phosphate [cytosol] + glutamate [cytosol] + 2 H+ [cytosol] + Pi [cytosol]
   Genes: CAD

186. (reversible) (No1)
   aspartate [cytosol] + carbamoyl-phosphate [cytosol] + 1.0443e-07 prot_P27708 [extracellular] → H+ [cytosol] + N-carbamoyl-L-aspartate [cytosol] + Pi [cytosol]
   Genes: CAD

187. (No1)
   H+ [cytosol] + N-carbamoyl-L-aspartate [cytosol] + Pi [cytosol] + 0.00011201 prot_P27708 [extracellular] → aspartate [cytosol] + carbamoyl-phosphate [cytosol]
   Genes: CAD

188. (reversible) (No1)
   H+ [cytosol] + N-carbamoyl-L-aspartate [cytosol] + 0.00011201 prot_P27708 [extracellular] → (S)-dihydroorotate [cytosol] + H2O [cytosol]
   Genes: CAD

189. (No1)
   (S)-dihydroorotate [cytosol] + H2O [cytosol] + 0.00014854 prot_P27708 [extracellular] → H+ [cytosol] + N-carbamoyl-L-aspartate [cytosol]
   Genes: CAD

190. (No1)
   (S)-dihydroorotate [cytosol] + ubiquinone [mitochondria] + 3.23e-06 prot_Q02127 [extracellular] → orotate [cytosol] + ubiquinol [mitochondria]
   Genes: DHODH

191. (reversible) (No1)
   orotate [cytosol] + PRPP [cytosol] + 2.572e-05 prot_P11172 [extracellular] → orotidine-5-phosphate [cytosol] + PPi [cytosol]
   Genes: UMPS

192. (No1)
   H+ [cytosol] + orotidine-5-phosphate [cytosol] + 3.4294e-05 prot_P11172 [extracellular] → CO2 [cytosol] + UMP [cytosol]
   Genes: UMPS

193. (No1)
   orotidine-5-phosphate [cytosol] + PPi [cytosol] + 3.4294e-05 prot_P11172 [extracellular] → orotate [cytosol] + PRPP [cytosol]
   Genes: UMPS

194. (reversible) (No1)
   orotate [cytosol] + ubiquinol [mitochondria] + 3.7037e-06 prot_Q02127 [extracellular] → (S)-dihydroorotate [cytosol] + ubiquinone [mitochondria]
   Genes: DHODH

195. (arm)
   H2O + UDP → pmet_HMR_4059  (endoplasmic reticulum)
   Genes: ENTPD2 or ENTPD1 or ENTPD3 or CANT1 or ENTPD5 or ENTPD8 or ENTPD4 or ENTPD6

196. (No1)
   3.4336e-06 prot_Q9Y5L3 [extracellular] + pmet_HMR_4059 [endoplasmic reticulum] → H+ [endoplasmic reticulum] + Pi [endoplasmic reticulum] + UMP [endoplasmic reticulum]
   Genes: ENTPD2

197. (No2)
   3.4336e-06 prot_P49961 [extracellular] + pmet_HMR_4059 [endoplasmic reticulum] → H+ [endoplasmic reticulum] + Pi [endoplasmic reticulum] + UMP [endoplasmic reticulum]
   Genes: ENTPD1

198. (No3)
   3.4336e-06 prot_O75355 [extracellular] + pmet_HMR_4059 [endoplasmic reticulum] → H+ [endoplasmic reticulum] + Pi [endoplasmic reticulum] + UMP [endoplasmic reticulum]
   Genes: ENTPD3

199. (No4)
   1.1671e-06 prot_Q8WVQ1 [extracellular] + pmet_HMR_4059 [endoplasmic reticulum] → H+ [endoplasmic reticulum] + Pi [endoplasmic reticulum] + UMP [endoplasmic reticulum]
   Genes: CANT1

200. (No5)
   7.2527e-08 prot_O75356 [extracellular] + pmet_HMR_4059 [endoplasmic reticulum] → H+ [endoplasmic reticulum] + Pi [endoplasmic reticulum] + UMP [endoplasmic reticulum]
   Genes: ENTPD5

Subsystem: Pyrimidine metabolism